Citric Acid Cycle in an organism or community that the file does not name
Subsystem of GCF_964251955.1 (pascalaldo/bigg_models_data), a genome-scale metabolic model of an organism or community that the file does not name. It holds 8 reactions and 6 genes.
The model file names no subsystems; reactions are grouped by the subsystem or pathway that their identifiers have in BiGG, VMH, KEGG or MetaCyc, so a group may be only a fragment of its pathway.

1. Oxoglutarate dehydrogenase (dihydrolipoamide S-succinyltransferase), EC 2.3.1.61
   CoA + S Succinyldihydrolipoamide -> Dihydrolipoamide + Succinyl-CoA  (cytosol)
   MetaNetX MNXR95656

2. Fumarase, EC 4.2.1.2
   Fumarate + H2O <-> L-Malate  (cytosol)
   Genes: CLOINNGCF_964251955_11995
   Rhea 12460, 12461; KEGG R01082; MetaNetX MNXR99705

3. Malate dehydrogenase, EC 1.1.1.299, 1.1.1.37
   L-Malate + NAD+ <-> H+ + NADH + Oxaloacetate  (cytosol)
   Genes: CLOINNGCF_964251955_19605
   Rhea 21432, 21433; KEGG R00342; MetaNetX MNXR101439

4. Citrate synthase, EC 2.3.3.1, 2.3.3.16, 2.3.3.3
   Acetyl-CoA + H2O + Oxaloacetate -> Citrate + CoA + H+  (cytosol)
   Genes: CLOINNGCF_964251955_09505 or CLOINNGCF_964251955_14325
   Rhea 16845, 16846; KEGG R00351; MetaNetX MNXR96920

5. Aconitate hydratase, EC 4.2.1.3
   Citrate <-> Isocitrate  (cytosol)
   Genes: CLOINNGCF_964251955_14330
   Rhea 10336, 10337; KEGG R01324; MetaNetX MNXR95384

6. Aconitase (half-reaction B, Isocitrate hydro-lyase), EC 4.2.1.3
   Cis-Aconitate + H2O <-> Isocitrate  (cytosol)
   Genes: CLOINNGCF_964251955_14330
   Rhea 22144, 22145; KEGG R01900; MetaNetX MNXR95387

7. Isocitrate dehydrogenase (NADP), EC 1.1.1.42
   Isocitrate + NADP+ <-> 2-Oxoglutarate + CO2 + NADPH  (cytosol)
   Genes: CLOINNGCF_964251955_14320
   Rhea 19629, 19630; KEGG R00267; MetaNetX MNXR100781

8. Aconitase (half-reaction A, Citrate hydro-lyase), EC 4.2.1.3
   Citrate <-> Cis-Aconitate + H2O  (cytosol)
   Genes: CLOINNGCF_964251955_14330
   Rhea 10228, 10229; KEGG R01325; MetaNetX MNXR95386

Genes: CLOINNGCF_964251955_14330, CLOINNGCF_964251955_09505, CLOINNGCF_964251955_14325, CLOINNGCF_964251955_11995, CLOINNGCF_964251955_14320, CLOINNGCF_964251955_19605